Arnold2014_WT_cold_Loopless_Cyclic_Nmin (HAHerrmann/FluxSamplingCol0Fum2): glycolysis
Organism: Arabidopsis thaliana
8 reactions and 28 genes.

reaction | equation | compartment | EC | gene rule | PMID
GAPDH3_c: GAP dehydrogenase | H2O, water + NADP+ + Glyceraldehyde 3-phosphate => 3-Phosphoglycerate + NADPH + H+, proton | cytosol | 1.2.1.9 | ALDH11A3 | - Closed in the default model.
PyrK_c: Pyr kinase | Phosphoenolpyruvate + ADP + H+, proton => ATP + Pyruvate | cytosol | 2.7.1.40 | 4*(AT3G04050 or AT5G08570 or AT3G25960 or AT2G36580 or AT3G55650 or AT3G55810 or AT5G63680 or AT3G52990) | - Closed in the default model.
F6PK1_c: 6-Phosphofructokinase | Fructose 6-phosphate + ATP => ADP + H+, proton + Fructose 1,6-bisphosphate | cytosol | 2.7.1.11 | PFK1 or PFK2 or PFK3 or PFK6 or PFK7 | - Closed in the default model.
F6PK1_h: 6-Phosphofructokinase | Fructose 6-phosphate + ATP => Fructose 1,6-bisphosphate + H+, proton + ADP | chloroplast | 2.7.1.11 | PFK4 or PFK5 | - Closed in the default model.
PyrK_h: Pyr kinase | H+, proton + Phosphoenolpyruvate + ADP => Pyruvate + ATP | chloroplast | 2.7.1.40 | 4*(PKP-ALPHA) and 4*(PKP-BETA1 or PKp3) | -
GAPDH2_h: GAP dehydrogenase | Orthophosphate + Glyceraldehyde 3-phosphate + NAD+ => H+, proton + NADH + 3-Phospho-D-glyceroyl phosphate | chloroplast | 1.2.1.12 | 4*(GAPCP-1 or GAPCP-2) | - Closed in the default model.
PGAM_h: PGA mutase | 3-Phosphoglycerate <=> 2-Phosphoglycerate | chloroplast | 5.4.2.1 | AT1G22170 or PGM or iPGAM1 | -
Enol_h: Enolase | 2-Phosphoglycerate <=> Phosphoenolpyruvate + H2O, water | chloroplast | 4.2.1.11 | 2*(ENO1 or LOS2) | -